One subsystem of AGORA2 Bacillus mycoides VDM019, a genome-scale metabolic model of Bacillus mycoides VDM019, version 2.01: 186 reactions and 263 genes (part 1 of 2).

1. 2-Hydroxyphenylacetate transport in via proton symport reversible
   2-Hydroxyphenylacetate [extracellular space] + H+ [extracellular space] <-> 2-Hydroxyphenylacetate [cytosol] + H+ [cytosol]

2. 2-Oxobutanoate transport via proton symport, reversible
   2-Oxobutanoate [extracellular space] + H+ [extracellular space] <-> 2-Oxobutanoate [cytosol] + H+ [cytosol]

3. 5-aminosalicylic acid permease
   5-Aminosalicylic Acid (Mesalamine) [extracellular space] <-> 5-Aminosalicylic Acid (Mesalamine) [cytosol]

4. 5-Fluorouracil transport via Faciliated Diffusion
   5-Fluorouracil [extracellular space] <-> 5-Fluorouracil [cytosol]
   Genes: 1053246.3.4383.peg

5. Transport of 4-Aminobutyrate  via Proton Symport, Reversible
   4-Aminobutanoate [extracellular space] + H+ [extracellular space] <-> 4-Aminobutanoate [cytosol] + H+ [cytosol]
   Genes: IKK_RS16990

6. N-Acetyl-5-Aminosalicylic Acid permease
   N-Acetyl-5-Aminosalicylic Acid [cytosol] <-> N-Acetyl-5-Aminosalicylic Acid [extracellular space]

7. Acetoacetate Transport via Proton Symport
   Acetoacetate [extracellular space] + H+ [extracellular space] <-> Acetoacetate [cytosol] + H+ [cytosol]
   Genes: IKK_RS15045

8. Acetaldehyde Reversible Transport
   Acetaldehyde [extracellular space] <-> Acetaldehyde [cytosol]

9. N-Acetyl-D-glucosamine transport via PEP:Pyr PTS, EC 2.7.1.69
   N-acetyl-D-glucosamine [extracellular space] + Phosphoenolpyruvate [cytosol] -> N-acetyl-D-glucosamine 6-phosphate(2-) [cytosol] + Pyruvate [cytosol]
   Genes: (IKK_RS01770 or IKK_RS18940) and unknown gene and (IKK_RS18940 or IKK_RS01770) and IKK_RS18930

10. Transport of Pyruvate Reversible via Proton Symport
   H+ [extracellular space] + Pyruvate [extracellular space] <-> H+ [cytosol] + Pyruvate [cytosol]

11. N-Acetylisoniazid permease
   N-Acetylisoniazid [cytosol] <-> N-Acetylisoniazid [extracellular space]

12. R acetoin diffusion
   (R)-Acetoin [extracellular space] <-> (R)-Acetoin [cytosol]

13. acetate transporter
   Acetate [extracellular space] <-> Acetate [cytosol]

14. Adenosine Transport Cnt3
   Adenosine [extracellular space] + H+ [extracellular space] <-> Adenosine [cytosol] + H+ [cytosol]

15. Adenosylcobalamin transport via ABC system
   Adenosylcobalamin [extracellular space] + ATP [cytosol] + H2O [cytosol] -> Adenosylcobalamin [cytosol] + ADP [cytosol] + H+ [cytosol] + phosphate [cytosol]
   Genes: 1053246.3.3559_54.peg or 1053246.3.4267_54.peg or 1053246.3.4268_56.peg

16. L-alanyl-L-aspartate transport via ABC system
   L-alanyl-L-aspartate [extracellular space] + ATP [cytosol] + H2O [cytosol] -> ADP [cytosol] + L-alanyl-L-aspartate [cytosol] + H+ [cytosol] + phosphate [cytosol]
   Genes: (IKK_RS05145 or IKK_RS00720 or IKK_RS00520) or (IKK_RS14995 or IKK_RS00510 or IKK_RS03400 or IKK_RS05135 or IKK_RS10360 or IKK_RS09855 or IKK_RS00710) or (IKK_RS00715 or IKK_RS02625 or IKK_RS05140 or IKK_RS00515) or (IKK_RS12745 or IKK_RS16310 or IKK_RS03590 or IKK_RS12940 or IKK_RS00525 or IKK_RS16315 or IKK_RS29455 or IKK_RS00700 or IKK_RS08965 or IKK_RS08145 or IKK_RS05125 or IKK_RS00550 or IKK_RS00555 or IKK_RS00695 or IKK_RS16305 or IKK_RS05155 or IKK_RS02605)

17. L-alanyl-L-glutamine transport via ABC system
   L-alanyl-L-glutamine [extracellular space] + ATP [cytosol] + H2O [cytosol] -> ADP [cytosol] + L-alanyl-L-glutamine [cytosol] + H+ [cytosol] + phosphate [cytosol]
   Genes: (IKK_RS00520 or IKK_RS00720 or IKK_RS05145) or (IKK_RS09855 or IKK_RS00710 or IKK_RS10360 or IKK_RS05135 or IKK_RS03400 or IKK_RS14995 or IKK_RS00510) or (IKK_RS00515 or IKK_RS05140 or IKK_RS00715 or IKK_RS02625) or (IKK_RS12940 or IKK_RS29455 or IKK_RS16315 or IKK_RS00525 or IKK_RS08965 or IKK_RS00700 or IKK_RS12745 or IKK_RS16310 or IKK_RS03590 or IKK_RS00555 or IKK_RS00695 or IKK_RS16305 or IKK_RS02605 or IKK_RS05155 or IKK_RS00550 or IKK_RS05125 or IKK_RS08145)

18. L-alanyl-L-glutamate transport via ABC system
   L-alanyl-L-glutamate [extracellular space] + ATP [cytosol] + H2O [cytosol] -> ADP [cytosol] + L-alanyl-L-glutamate [cytosol] + H+ [cytosol] + phosphate [cytosol]
   Genes: (IKK_RS00720 or IKK_RS00520 or IKK_RS05145) or (IKK_RS14995 or IKK_RS00510 or IKK_RS03400 or IKK_RS05135 or IKK_RS00710 or IKK_RS09855 or IKK_RS10360) or (IKK_RS00715 or IKK_RS02625 or IKK_RS00515 or IKK_RS05140) or (IKK_RS29455 or IKK_RS16315 or IKK_RS00525 or IKK_RS12940 or IKK_RS08965 or IKK_RS00700 or IKK_RS12745 or IKK_RS03590 or IKK_RS16310 or IKK_RS00695 or IKK_RS00555 or IKK_RS02605 or IKK_RS05155 or IKK_RS16305 or IKK_RS05125 or IKK_RS00550 or IKK_RS08145)

19. L-alanylglycine transport via ABC system
   L-alanylglycine [extracellular space] + ATP [cytosol] + H2O [cytosol] -> ADP [cytosol] + L-alanylglycine [cytosol] + H+ [cytosol] + phosphate [cytosol]
   Genes: (IKK_RS00720 or IKK_RS00520 or IKK_RS05145) or (IKK_RS03400 or IKK_RS14995 or IKK_RS00510 or IKK_RS00710 or IKK_RS09855 or IKK_RS10360 or IKK_RS05135) or (IKK_RS00715 or IKK_RS02625 or IKK_RS05140 or IKK_RS00515) or (IKK_RS08965 or IKK_RS00700 or IKK_RS29455 or IKK_RS16315 or IKK_RS00525 or IKK_RS12940 or IKK_RS03590 or IKK_RS16310 or IKK_RS12745 or IKK_RS02605 or IKK_RS05155 or IKK_RS16305 or IKK_RS00695 or IKK_RS00555 or IKK_RS00550 or IKK_RS05125 or IKK_RS08145)

20. L-alanyl-L-histidine transport via ABC system
   L-alanyl-L-histidine [extracellular space] + ATP [cytosol] + H2O [cytosol] -> ADP [cytosol] + L-alanyl-L-histidine [cytosol] + H+ [cytosol] + phosphate [cytosol]
   Genes: (IKK_RS05145 or IKK_RS00520 or IKK_RS00720) or (IKK_RS05135 or IKK_RS10360 or IKK_RS09855 or IKK_RS00710 or IKK_RS14995 or IKK_RS00510 or IKK_RS03400) or (IKK_RS00515 or IKK_RS05140 or IKK_RS02625 or IKK_RS00715) or (IKK_RS05155 or IKK_RS02605 or IKK_RS16305 or IKK_RS00695 or IKK_RS00555 or IKK_RS08145 or IKK_RS00550 or IKK_RS05125 or IKK_RS00700 or IKK_RS08965 or IKK_RS16315 or IKK_RS00525 or IKK_RS29455 or IKK_RS12940 or IKK_RS03590 or IKK_RS16310 or IKK_RS12745)

21. L-alanyl-L-leucine transport via ABC system
   L-alanyl-L-leucine [extracellular space] + ATP [cytosol] + H2O [cytosol] -> ADP [cytosol] + L-alanyl-L-leucine [cytosol] + H+ [cytosol] + phosphate [cytosol]
   Genes: (IKK_RS00520 or IKK_RS00720 or IKK_RS05145) or (IKK_RS05135 or IKK_RS09855 or IKK_RS00710 or IKK_RS10360 or IKK_RS14995 or IKK_RS00510 or IKK_RS03400) or (IKK_RS05140 or IKK_RS00515 or IKK_RS00715 or IKK_RS02625) or (IKK_RS00700 or IKK_RS08965 or IKK_RS16315 or IKK_RS00525 or IKK_RS29455 or IKK_RS12940 or IKK_RS03590 or IKK_RS16310 or IKK_RS12745 or IKK_RS05155 or IKK_RS02605 or IKK_RS16305 or IKK_RS00695 or IKK_RS00555 or IKK_RS08145 or IKK_RS05125 or IKK_RS00550)

22. Transport of Alanine via Pat4
   L-alanine [extracellular space] <-> L-alanine [cytosol]
   Genes: 1053246.3.549.peg

23. L-alanyl-L-threonine transport via ABC system
   L-alanyl-L-threonine [extracellular space] + ATP [cytosol] + H2O [cytosol] -> ADP [cytosol] + L-alanyl-L-threonine [cytosol] + H+ [cytosol] + phosphate [cytosol]
   Genes: (IKK_RS00520 or IKK_RS00720 or IKK_RS05145) or (IKK_RS00710 or IKK_RS09855 or IKK_RS10360 or IKK_RS05135 or IKK_RS03400 or IKK_RS00510 or IKK_RS14995) or (IKK_RS02625 or IKK_RS00715 or IKK_RS00515 or IKK_RS05140) or (IKK_RS08965 or IKK_RS00700 or IKK_RS29455 or IKK_RS16315 or IKK_RS00525 or IKK_RS12940 or IKK_RS03590 or IKK_RS16310 or IKK_RS12745 or IKK_RS02605 or IKK_RS05155 or IKK_RS16305 or IKK_RS00695 or IKK_RS00555 or IKK_RS00550 or IKK_RS05125 or IKK_RS08145)

24. Alanine-Sodium Symporter
   L-alanine [extracellular space] + Sodium [extracellular space] -> L-alanine [cytosol] + Sodium [cytosol]
   Genes: IKK_RS25830 or IKK_RS25890 or IKK_RS25835 or IKK_RS12660 or IKK_RS02530

25. arbutin transport via PEP:Pyr PTS
   Arbutin [extracellular space] + Phosphoenolpyruvate [cytosol] -> Arbutin 6-phosphate [cytosol] + Pyruvate [cytosol]
   Genes: unknown genes and IKK_RS18930 and unknown gene

26. L-arabinose transport via ABC system, EC 3.6.3.17
   L-arabinose [extracellular space] + ATP [cytosol] + H2O [cytosol] -> ADP [cytosol] + L-arabinose [cytosol] + H+ [cytosol] + phosphate [cytosol]
   Genes: IKK_RS13495

27. L-arginine transport via ABC system, EC 3.6.3.21
   L-arginine [extracellular space] + ATP [cytosol] + H2O [cytosol] -> ADP [cytosol] + L-arginine [cytosol] + H+ [cytosol] + phosphate [cytosol]
   Genes: 1053246.3.4047_27.peg

28. Y+Lat2 Utilized Transport
   L-arginine [extracellular space] + Ornithine [cytosol] <-> L-arginine [cytosol] + Ornithine [extracellular space]
   Genes: 1053246.3.2036.peg or 1053246.3.480.peg or 1053246.3.702.peg

29. L arginine transport in via proton symport
   L-arginine [extracellular space] + H+ [extracellular space] -> L-arginine [cytosol] + H+ [cytosol]
   Genes: IKK_RS02555 or IKK_RS02850 or IKK_RS01740

30. arsenobetaine transport in via ABC system
   Arsenobetaine [extracellular space] + ATP [cytosol] + H2O [cytosol] -> ADP [cytosol] + Arsenobetaine [cytosol] + H+ [cytosol] + phosphate [cytosol]
   Genes: (IKK_RS12465 or IKK_RS09900) and (IKK_RS09900 or IKK_RS12475) and (IKK_RS09895 or IKK_RS12470)

31. arsenobetaine transport in via proton symport
   Arsenobetaine [extracellular space] + H+ [extracellular space] <-> Arsenobetaine [cytosol] + H+ [cytosol]
   Genes: IKK_RS24975

32. L-asparagine reversible transport via proton symport
   L-asparagine [extracellular space] + H+ [extracellular space] <-> L-asparagine [cytosol] + H+ [cytosol]

33. arsenite transport via diffusion
   arsenite [extracellular space] <-> arsenite [cytosol]
   Genes: IKK_RS15865 or IKK_RS26540 or IKK_RS25035

34. Arsenate transport via permease
   arsenate [extracellular space] <-> arsenate [cytosol]
   Genes: IKK_RS15865 or IKK_RS25035 or IKK_RS26540

35. L-aspartate reversible transport via proton symport
   L-aspartate [extracellular space] + H+ [extracellular space] <-> L-aspartate [cytosol] + H+ [cytosol]
   Genes: IKK_RS06455 or IKK_RS07860

36. Transport of (R)-3-hydroxybutanoate [extraorganism-cytosol](passive)
   (R)-3-hydroxybutyrate [extracellular space] <-> (R)-3-hydroxybutyrate [cytosol]
   Genes: IKK_RS09655

37. R R butanediol transport inout via diffusion reversible
   R R 2 3 Butanediol [cytosol] <-> R R 2 3 Butanediol [extracellular space]

38. Biotin transport via ABC system
   ATP [cytosol] + Biotin [extracellular space] + H2O [cytosol] -> ADP [cytosol] + Biotin [cytosol] + H+ [cytosol] + phosphate [cytosol]
   Genes: 1053246.3.3446_16.peg or 1053246.3.5481_16.peg

39. Butyrate Transport via Proton Symport, Reversible
   Butyrate [extracellular space] + H+ [extracellular space] <-> Butyrate [cytosol] + H+ [cytosol]
   Genes: IKK_RS15045

40. Benzamide transport via proton symport
   Benzamide [extracellular space] + H+ [extracellular space] <-> Benzamide [cytosol] + H+ [cytosol]

41. beta-glucuronidase reaction product export Benzoate
   benzoate [cytosol] -> benzoate [extracellular space]

42. Calcium transport via proton antiport, irreversible
   calcium(2+) [extracellular space] + H+ [cytosol] -> calcium(2+) [cytosol] + H+ [extracellular space]
   Genes: WP_016126522.1 or IKK_RS01680

43. cadmium transport out via ABC system, EC 3.6.3.3, 3.6.3.46
   ATP [cytosol] + Cadmium [cytosol] + H2O [cytosol] -> ADP [cytosol] + Cadmium [extracellular space] + H+ [cytosol] + phosphate [cytosol]
   Genes: IKK_RS01630 or IKK_RS17020 or IKK_RS28070

44. cadmium transport out via antiport, reversible
   Cadmium [cytosol] + H+ [extracellular space] + potassium [extracellular space] <-> Cadmium [extracellular space] + H+ [cytosol] + potassium [cytosol]
   Genes: IKK_RS17040 or IKK_RS07655

45. potassium transport via uniport reversible (facilitated diffusion)
   potassium [extracellular space] <-> potassium [cytosol]

46. potassium proton antiporter irreversible
   H+ [extracellular space] + potassium [cytosol] -> H+ [cytosol] + potassium [extracellular space]
   Genes: IKK_RS05880 or IKK_RS05835 or IKK_RS18580

47. H+/K+ Gastric/Non-Gastric P-ATPase And ABC ATPase, EC 3.6.3.10, 3.6.3.12
   ATP [cytosol] + H2O [cytosol] + potassium [extracellular space] -> ADP [cytosol] + H+ [extracellular space] + potassium [cytosol] + phosphate [cytosol]
   Genes: IKK_RS03095 or IKK_RS03090 or IKK_RS03100

48. Zinc transport out via antiport
   H+ [extracellular space] + potassium [extracellular space] + Zinc [cytosol] <-> H+ [cytosol] + potassium [cytosol] + Zinc [extracellular space]
   Genes: IKK_RS17040 or IKK_RS07655

49. zinc transport via ABC system, EC 3.6.3.5
   ATP [cytosol] + H2O [cytosol] + Zinc [extracellular space] -> ADP [cytosol] + H+ [cytosol] + phosphate [cytosol] + Zinc [cytosol]
   Genes: IKK_RS08900 and IKK_RS20110 and IKK_RS20105

50. cellobiose transport via PEPPyr PTS
   cellobiose [extracellular space] + Phosphoenolpyruvate [cytosol] -> 6-Phospho-beta-D-glucosyl-(1,4)-D-glucose [cytosol] + Pyruvate [cytosol]
   Genes: ((IKK_RS03350 or IKK_RS25085 or IKK_RS25110) and (IKK_RS03340 or IKK_RS25090 or IKK_RS25115)) or (IKK_RS25080 or IKK_RS25105 or IKK_RS03345)

51. L-cysteinylglycine transport via ABC system
   ATP [cytosol] + L-cysteinylglycine [extracellular space] + H2O [cytosol] -> ADP [cytosol] + L-cysteinylglycine [cytosol] + H+ [cytosol] + phosphate [cytosol]
   Genes: (IKK_RS00520 or IKK_RS00720 or IKK_RS05145) or (IKK_RS10360 or IKK_RS09855 or IKK_RS00710 or IKK_RS05135 or IKK_RS03400 or IKK_RS14995 or IKK_RS00510) or (IKK_RS00515 or IKK_RS05140 or IKK_RS00715 or IKK_RS02625) or (IKK_RS00700 or IKK_RS08965 or IKK_RS12940 or IKK_RS16315 or IKK_RS00525 or IKK_RS29455 or IKK_RS16310 or IKK_RS03590 or IKK_RS12745 or IKK_RS16305 or IKK_RS05155 or IKK_RS02605 or IKK_RS00555 or IKK_RS00695 or IKK_RS08145 or IKK_RS05125 or IKK_RS00550)

52. choline transport via proton symport, reversible
   Choline [extracellular space] + H+ [extracellular space] <-> Choline [cytosol] + H+ [cytosol]
   Genes: IKK_RS23750

53. citrate transport in via proton symport
   Citrate [extracellular space] + H+ [extracellular space] -> Citrate [cytosol] + H+ [cytosol]

54. CO2 Transporter via Diffusion
   CO2 [extracellular space] <-> CO2 [cytosol]

55. cobalt transport in/out via permease (no H+)
   Co2+ [cytosol] <-> Co2+ [extracellular space]
   Genes: WP_002067031.1 or IKK_RS09010 or IKK_RS19120

56. Crotono-betaine ABC transport
   ATP [cytosol] + crotonobetaine [extracellular space] + H2O [cytosol] -> ADP [cytosol] + crotonobetaine [cytosol] + H+ [cytosol] + phosphate [cytosol]
   Genes: (IKK_RS09895 or IKK_RS12470) and (IKK_RS12465 or IKK_RS09900) and (IKK_RS12475 or IKK_RS09900)

57. L-cysteine transport via ABC system, EC 3.6.3.21
   ATP [cytosol] + L-cysteine [extracellular space] + H2O [cytosol] -> ADP [cytosol] + L-cysteine [cytosol] + H+ [cytosol] + phosphate [cytosol]
   Genes: 1053246.3.3359_19.peg

58. D-Alanine Transport via Proton Symport
   D-alanine [extracellular space] + H+ [extracellular space] <-> D-alanine [cytosol] + H+ [cytosol]
   Genes: IKK_RS02795 or (unknown gene and IKK_RS02795)

59. Dextrin uptake via ABC transporter
   ATP [cytosol] + Dextrin [extracellular space] + H2O [cytosol] -> ADP [cytosol] + Dextrin [cytosol] + H+ [cytosol] + phosphate [cytosol]

60. Gemcitabine (2,2-difluorodeoxycytidine) Purine nucleoside ABC transporter
   ATP [cytosol] + Gemcitabine [extracellular space] + H2O [cytosol] -> ADP [cytosol] + Gemcitabine [cytosol] + H+ [cytosol] + phosphate [cytosol]

61. 2,2-Difluorodeoxyuridine export
   2,2-Difluorodeoxyuridine [cytosol] -> 2,2-Difluorodeoxyuridine [extracellular space]

62. Deoxyribose transport via ABC system
   ATP [cytosol] + 2-deoxy-D-ribose [extracellular space] + H2O [cytosol] -> ADP [cytosol] + 2-deoxy-D-ribose [cytosol] + H+ [cytosol] + phosphate [cytosol]
   Genes: (IKK_RS02660 or IKK_RS03140) and IKK_RS02670 and (IKK_RS03135 or IKK_RS02665) and IKK_RS02655

63. d_Serine transport via proton symport
   H+ [extracellular space] + D-serine [extracellular space] <-> H+ [cytosol] + D-serine [cytosol]
   Genes: IKK_RS02795

64. D-Lactate Transport via Proton Symport
   H+ [extracellular space] + D-lactate [extracellular space] <-> H+ [cytosol] + D-lactate [cytosol]

65. ethanol reversible transport via proton symport
   Ethanol [extracellular space] + H+ [extracellular space] <-> Ethanol [cytosol] + H+ [cytosol]

66. 5-fluorocytosine transport via Faciliated Diffusion
   5-Fluorocytosine [extracellular space] <-> 5-Fluorocytosine [cytosol]
   Genes: 1053246.3.4383.peg

67. iron (II) transport via ABC system
   ATP [cytosol] + Fe2+ [extracellular space] + H2O [cytosol] -> ADP [cytosol] + Fe2+ [cytosol] + H+ [cytosol] + phosphate [cytosol]
   Genes: IKK_RS22650 or IKK_RS02895 or IKK_RS02890

68. iron (III) transport via ABC system, EC 3.6.3.30
   ATP [cytosol] + Fe3+ [extracellular space] + H2O [cytosol] -> ADP [cytosol] + Fe3+ [cytosol] + H+ [cytosol] + phosphate [cytosol]

69. Ferrichrome transport via ABC module
   ATP [cytosol] + Ferrichrome [extracellular space] + H2O [cytosol] -> ADP [cytosol] + Ferrichrome [cytosol] + H+ [cytosol] + phosphate [cytosol]
   Genes: unknown genes and (IKK_RS15890 or IKK_RS24060 or IKK_RS01320)

70. iron (III) dicitrate transport via ABC system
   ATP [cytosol] + 2 Citrate [extracellular space] + Fe3+ [extracellular space] + H2O [cytosol] -> ADP [cytosol] + 2 Citrate [cytosol] + Fe3+ [cytosol] + H+ [cytosol] + phosphate [cytosol]
   Genes: IKK_RS09805 or IKK_RS15885

71. Folate Transport by ABCa11
   ATP [cytosol] + Folate [cytosol] + H2O [cytosol] -> ADP [cytosol] + Folate [extracellular space] + H+ [cytosol] + phosphate [cytosol]
   Genes: 1053246.3.62_27.peg or 1053246.3.63_27.peg or 1053246.3.64_26.peg

72. formate transport in via proton symport
   Formate [extracellular space] + H+ [extracellular space] <-> Formate [cytosol] + H+ [cytosol]
   Genes: IKK_RS17010

73. D-fructose transport via PEP:Pyr PTS
   D-Fructose [extracellular space] + Phosphoenolpyruvate [cytosol] -> D-Fructose 1-phosphate [cytosol] + Pyruvate [cytosol]
   Genes: IKK_RS16960 and unknown gene and IKK_RS16960 and IKK_RS16960 and IKK_RS18930

74. Transport of D-Fructose via Uniport
   D-Fructose [extracellular space] <-> D-Fructose [cytosol]

75. Galactitol transport via PEP:Pyr PTS
   galactitol [extracellular space] + Phosphoenolpyruvate [cytosol] -> Galactitol 1-phosphate [cytosol] + Pyruvate [cytosol]
   Genes: IKK_RS18930 and unknown genes

76. D-glucosamine transport via PEP:Pyr PTS
   D-Glucosamine [extracellular space] + Phosphoenolpyruvate [cytosol] -> D-Glucosamine 6-phosphate [cytosol] + Pyruvate [cytosol]
   Genes: unknown gene and IKK_RS18930

77. gbbtn[c] ABC transport
   ATP [cytosol] + gamma-butyrobetaine [extracellular space] + H2O [cytosol] -> ADP [cytosol] + gamma-butyrobetaine [cytosol] + H+ [cytosol] + phosphate [cytosol]
   Genes: (IKK_RS09895 or IKK_RS12470) and (IKK_RS12475 or IKK_RS09900) and (IKK_RS12465 or IKK_RS09900)

78. D-gluconate transport via proton symport, reversible
   D-gluconate [extracellular space] + H+ [extracellular space] <-> D-gluconate [cytosol] + H+ [cytosol]
   Genes: IKK_RS09870

79. D-glucose transport via ABC system, EC 3.6.3.17
   ATP [cytosol] + D-glucose [extracellular space] + H2O [cytosol] -> ADP [cytosol] + D-glucose [cytosol] + H+ [cytosol] + phosphate [cytosol]
   Genes: IKK_RS13495

80. D-glucose transport via PEP:Pyr PTS
   D-glucose [extracellular space] + Phosphoenolpyruvate [cytosol] -> D-Glucose 6-phosphate [cytosol] + Pyruvate [cytosol]
   Genes: (unknown gene and IKK_RS24350 and unknown gene) or (IKK_RS18930 and IKK_RS24350 and unknown genes or (IKK_RS01440 and IKK_RS01440)

81. L-glutamate transport via proton symport, reversible
   L-glutamate [extracellular space] + H+ [extracellular space] <-> L-glutamate [cytosol] + H+ [cytosol]
   Genes: IKK_RS06255 or (IKK_RS06455 or IKK_RS07860)

82. Glycyl-L-asparagine transport via ABC system
   ATP [cytosol] + Glycyl-L-asparagine [extracellular space] + H2O [cytosol] -> ADP [cytosol] + Glycyl-L-asparagine [cytosol] + H+ [cytosol] + phosphate [cytosol]
   Genes: (IKK_RS00720 or IKK_RS00520 or IKK_RS05145) or (IKK_RS05135 or IKK_RS00710 or IKK_RS09855 or IKK_RS10360 or IKK_RS14995 or IKK_RS00510 or IKK_RS03400) or (IKK_RS00715 or IKK_RS02625 or IKK_RS00515 or IKK_RS05140) or (IKK_RS12745 or IKK_RS16310 or IKK_RS03590 or IKK_RS12940 or IKK_RS16315 or IKK_RS00525 or IKK_RS29455 or IKK_RS00700 or IKK_RS08965 or IKK_RS08145 or IKK_RS00550 or IKK_RS05125 or IKK_RS00555 or IKK_RS00695 or IKK_RS16305 or IKK_RS05155 or IKK_RS02605)

83. Glycyl-L-aspartate transport via ABC system
   ATP [cytosol] + Glycyl-L-aspartate [extracellular space] + H2O [cytosol] -> ADP [cytosol] + Glycyl-L-aspartate [cytosol] + H+ [cytosol] + phosphate [cytosol]
   Genes: (IKK_RS05145 or IKK_RS00720 or IKK_RS00520) or (IKK_RS00710 or IKK_RS09855 or IKK_RS10360 or IKK_RS05135 or IKK_RS03400 or IKK_RS14995 or IKK_RS00510) or (IKK_RS02625 or IKK_RS00715 or IKK_RS05140 or IKK_RS00515) or (IKK_RS12940 or IKK_RS16315 or IKK_RS00525 or IKK_RS29455 or IKK_RS00700 or IKK_RS08965 or IKK_RS12745 or IKK_RS16310 or IKK_RS03590 or IKK_RS00555 or IKK_RS00695 or IKK_RS16305 or IKK_RS05155 or IKK_RS02605 or IKK_RS08145 or IKK_RS05125 or IKK_RS00550)

84. Glycine betaine transport via ABC system
   ATP [cytosol] + glycine betaine [extracellular space] + H2O [cytosol] -> ADP [cytosol] + glycine betaine [cytosol] + H+ [cytosol] + phosphate [cytosol]
   Genes: ((IKK_RS12475 or IKK_RS09900) and (IKK_RS09900 or IKK_RS12465) and (IKK_RS09895 or IKK_RS12470)) or (IKK_RS12470 or IKK_RS09895)

85. Glycine betaine transport via proton symport, reversible
   glycine betaine [extracellular space] + H+ [extracellular space] <-> glycine betaine [cytosol] + H+ [cytosol]
   Genes: IKK_RS24975

86. sn-Glycerol 3-phosphate transport via ABC system, EC 3.6.3.20
   ATP [cytosol] + Glycerol 3-phosphate [extracellular space] + H2O [cytosol] -> ADP [cytosol] + Glycerol 3-phosphate [cytosol] + H+ [cytosol] + phosphate [cytosol]
   Genes: IKK_RS02165 or (IKK_RS13510 or IKK_RS02180) or (IKK_RS13515 or IKK_RS02175) or IKK_RS02170

87. glycerol-3-phosphate transport in via proton symport irreversible
   Glycerol 3-phosphate [extracellular space] + H+ [extracellular space] -> Glycerol 3-phosphate [cytosol] + H+ [cytosol]
   Genes: IKK_RS02630 or WP_016126563.1

88. Gly-Cys ABC transporter
   ATP [cytosol] + Gly-Cys [extracellular space] + H2O [cytosol] -> ADP [cytosol] + Gly-Cys [cytosol] + H+ [cytosol] + phosphate [cytosol]
   Genes: (IKK_RS05145 or IKK_RS00520 or IKK_RS00720) or (IKK_RS00710 or IKK_RS09855 or IKK_RS10360 or IKK_RS05135 or IKK_RS03400 or IKK_RS00510 or IKK_RS14995) or (IKK_RS00515 or IKK_RS05140 or IKK_RS00715 or IKK_RS02625) or (IKK_RS05125 or IKK_RS00550 or IKK_RS08145 or IKK_RS02605 or IKK_RS05155 or IKK_RS16305 or IKK_RS00695 or IKK_RS00555 or IKK_RS03590 or IKK_RS16310 or IKK_RS12745 or IKK_RS08965 or IKK_RS00700 or IKK_RS29455 or IKK_RS16315 or IKK_RS00525 or IKK_RS12940)

89. Glycerol Transport via Channel
   Glycerol [cytosol] <-> Glycerol [extracellular space]
   Genes: IKK_RS04470

90. Glycyl-L-glutamine transport via ABC system
   ATP [cytosol] + Glycyl-L-glutamine [extracellular space] + H2O [cytosol] -> ADP [cytosol] + Glycyl-L-glutamine [cytosol] + H+ [cytosol] + phosphate [cytosol]
   Genes: (IKK_RS00720 or IKK_RS00520 or IKK_RS05145) or (IKK_RS14995 or IKK_RS00510 or IKK_RS03400 or IKK_RS05135 or IKK_RS00710 or IKK_RS09855 or IKK_RS10360) or (IKK_RS05140 or IKK_RS00515 or IKK_RS00715 or IKK_RS02625) or (IKK_RS02605 or IKK_RS05155 or IKK_RS16305 or IKK_RS00695 or IKK_RS00555 or IKK_RS05125 or IKK_RS00550 or IKK_RS08145 or IKK_RS08965 or IKK_RS00700 or IKK_RS29455 or IKK_RS16315 or IKK_RS00525 or IKK_RS12940 or IKK_RS03590 or IKK_RS16310 or IKK_RS12745)

91. Glycyl-L-glutamate transport via ABC system
   ATP [cytosol] + Glycyl-L-glutamate [extracellular space] + H2O [cytosol] -> ADP [cytosol] + Glycyl-L-glutamate [cytosol] + H+ [cytosol] + phosphate [cytosol]
   Genes: (IKK_RS05145 or IKK_RS00520 or IKK_RS00720) or (IKK_RS09855 or IKK_RS00710 or IKK_RS10360 or IKK_RS05135 or IKK_RS03400 or IKK_RS14995 or IKK_RS00510) or (IKK_RS02625 or IKK_RS00715 or IKK_RS00515 or IKK_RS05140) or (IKK_RS16305 or IKK_RS05155 or IKK_RS02605 or IKK_RS00555 or IKK_RS00695 or IKK_RS08145 or IKK_RS05125 or IKK_RS00550 or IKK_RS00700 or IKK_RS08965 or IKK_RS12940 or IKK_RS00525 or IKK_RS16315 or IKK_RS29455 or IKK_RS16310 or IKK_RS03590 or IKK_RS12745)

Subsystem: Transport, extracellular